AGORA2 Fusobacterium nucleatum subsp nucleatum ATCC 25586: genome-scale metabolic model of Fusobacterium nucleatum subsp nucleatum ATCC 25586 (version 2.01)
AGORA2 reconstructs the metabolism of human-associated microbes: drafts from KBase/ModelSEED refined with the DEMETER pipeline (Heinken et al. 2023, PMID 36658342).

The model has 1203 reactions, 1135 metabolites and 503 genes. Metabolites by compartment: cytosol 869, extracellular space 133, periplasm 133.

Subsystems (reactions, genes):
- Transport, periplasmatic: 278, 0
- Exchange/demand reaction: 149, 103
- Glycerophospholipid metabolism: 125, 21
- Fatty acid synthesis: 106, 10
- Nucleotide interconversion: 41, 19
- Lipopolysaccharide biosynthesis: 30, 19
- Vitamin B12 metabolism: 28, 26
- Folate metabolism: 26, 18
- Cell wall biosynthesis: 21, 20
- Glycolysis/gluconeogenesis: 19, 21
- Peptide metabolism: 18, 5
- Butanoate metabolism: 17, 6
- Pyruvate metabolism: 17, 23
- Methionine and cysteine metabolism: 15, 16
- Lysine metabolism: 14, 6
- Biotin metabolism: 14, 4
- NAD metabolism: 14, 12
- Terpenoid backbone biosynthesis: 13, 10
- Phenylalanine metabolism: 13, 13
- Aminosugar metabolism: 12, 15
- Citric acid cycle: 12, 6
- Vitamin B2 metabolism: 12, 9
- Purine synthesis: 11, 9
- Thiamine metabolism: 10, 15
- Reactions with no subsystem: 10, 3
- CoA synthesis: 9, 8
- Fatty acid oxidation: 9, 5
- Glycine, serine, alanine, and threonine metabolism: 9, 6
- Pentose phosphate pathway: 9, 9
- Arginine and proline metabolism: 8, 11
- Valine, leucine, and isoleucine metabolism: 8, 8
- Pyrimidine catabolism: 8, 8
- Propanoate metabolism: 7, 6
- Tryptophan metabolism: 7, 6
- Alanine and aspartate metabolism: 7, 7
- Starch and sucrose metabolism: 7, 4
- Pyrimidine synthesis: 7, 12
- Glutamate metabolism: 6, 7
- Purine catabolism: 6, 2
- Heme synthesis: 5, 5
- Galactose metabolism: 5, 7
- Histidine metabolism: 5, 8
- Vitamin B6 metabolism: 5, 3
- Glutathione metabolism: 4, 6
- Pentose and glucuronate interconversions: 4, 4
- Nucleotide salvage pathway: 4, 5
- Urea cycle: 4, 1
- Cholesterol metabolism: 4, 4
- Tyrosine metabolism: 3, 4
- Drug metabolism: 3, 2
- Fructose and mannose metabolism: 3, 3
- Ubiquinone and other terpenoid-quinone biosynthesis: 2, 2
- Nucleotide sugar metabolism: 2, 2
- tRNA Charging: 2, 2
- Naphthalene degradation: 2, 2
- Sulfur metabolism: 2, 3
- Aminobenzoate degradation: 1, 1
- Inositol phosphate metabolism: 1, 1
- Glyoxylate and dicarboxylate metabolism: 1, 0
- Ascorbate and aldarate metabolism: 1, 2
- Tetrahydrobiopterin metabolism: 1, 1
- Taurine and hypotaurine metabolism: 1, 1
- Unassigned: 1, 1
- Oxidative phosphorylation: 1, 2
- Biosynthesis of siderophore group nonribosomal peptides: 1, 1
- ROS detoxification: 1, 1
- Zeatin biosynthesis: 1, 1
- Others: 1, 2

Biomass reaction biomass237: 0.0030965 10-Formyltetrahydrofolate + 0.0030965 2-Demethylmenaquinone 8 + 0.0030965 5-Methyltetrahydrofolate + 0.0030965 acyl carrier protein + 0.025011 Peptidoglycan polymer (n subunits) + 0.0030965 Adenosylcobalamin + 0.42793 L-alanine + 0.0030965 S-Adenosyl-L-methionine + 0.2467 L-arginine + 0.20083 L-asparagine + 0.20083 L-aspartate + 40.1102 ATP + 0.0030965 calcium(2+) + 0.0030965 Chloride + 0.010648 cardiolipin (tetraoctadecanoyl, n-C18:0) + 0.010648 cardiolipin (14-methyl-hexadecanoyl, anteiso-C17) + 0.010648 cardiolipin (15-methyl-hexadecanoyl, iso-C17) + 0.0030965 Coenzyme A + 0.0030965 Co2+ + 0.025011 core oligosaccharide lipid A + 0.084104 CTP + 0.0030965 Cu2+ + 0.076146 L-cysteine + 0.023347 dATP + 0.0087018 dCTP + 0.0087018 dGTP + DNA replication + 0.02504 dTDP-L-rhamnose + 0.023347 dTTP + 0.0030965 Flavin adenine dinucleotide oxidized + 0.0030965 Fe2+ + 0.0030965 Fe3+ + 0.21909 L-glutamine + 0.21909 L-glutamate + 0.50987 Glycine + 0.0030965 Reduced glutathione + 0.13541 GTP + 35.5403 Water + 0.079264 L-histidine + 0.2418 L-isoleucine + 0.0030965 potassium + 0.02504 KDO(2)-lipid IV(A) with laurate + 0.37539 L-leucine + 0.28544 L-lysine + 0.1278 L-methionine + 0.0030965 magnesium + 0.0030965 Mn2+ + 0.0030965 Menaquinone 8 + 0.0030965 Nicotinamide adenine dinucleotide + 0.0030965 Nicotinamide adenine dinucleotide phosphate + 0.010648 phosphatidylethanolamine (dioctadecanoyl, n-C18:0) + 0.010648 Phosphatidylethanolamine (14-methyl-hexadecanoyl, anteiso-C17) + 0.010648 Phosphatidylethanolamine (15-methyl-hexadecanoyl, iso-C17) + 0.010648 Phosphatidylglycerol (dioctadecanoyl, n-C18:0) + 0.010648 Phosphatidylglycerol (14-methyl-hexadecanoyl, anteiso-C17) + 0.010648 Phosphatidylglycerol (15-methyl-hexadecanoyl, iso-C17) + 0.15452 L-phenylalanine + 0.0030965 Protoheme + 0.18435 L-proline + Protein biosynthesis + 0.0030965 Putrescine + 0.0030965 Pyridoxal 5-phosphate + 0.0030965 Ubiquinone-8 + 0.0030965 Riboflavin + RNA transcription + 0.17946 L-serine + 0.0030965 Siroheme + 0.0030965 sulfate + 0.0030965 Spermidine + 0.0030965 5,6,7,8-Tetrahydrofolate + 0.0030965 Thiamine diphosphate + 0.21107 L-threonine + 0.047202 L-tryptophan + 0.12068 L-tyrosine + 0.025011 Undecaprenyl diphosphate + 0.090832 UTP + 0.35223 L-valine + 0.0030965 Zinc => 0.025011 Peptidoglycan polymer (n-1 subunits) + 40 ADP + 0.0030965 apoprotein + Produced biomass + 0.0030965 Cobinamide + 0.0030965 5,6-Dimethylbenzimidazole + 40 proton + 39.9969 hydrogenphosphate + 0.48462 Diphosphate